Pentose phosphate pathway in Limosilactobacillus reuteri
Subsystem of Lactobacillus reuteri strain 105n (Tjmoutinho/Lactobacillus), a genome-scale metabolic model of Limosilactobacillus reuteri. It holds 14 reactions and 20 genes.
The model file names no subsystems; reactions are grouped by the subsystem or pathway that their identifiers have in BiGG, VMH, KEGG or MetaCyc, so a group may be only a fragment of its pathway.

1. ATP:D-ribose 5-phosphotransferase, EC 2.7.1.15
   ATP + D-Ribose <-> ADP + H+ + ribose-5-phosphate  (cytosol)
   Genes: 1598_._340_._peg_._1191 or 1598_._340_._peg_._140

2. ATP:D-ribose-5-phosphate diphosphotransferase, EC 2.7.6.1
   ATP + ribose-5-phosphate <-> AMP + H+ + PRPP  (cytosol)
   Genes: 1598_._340_._peg_._1813 or 1598_._340_._peg_._838

3. D-Ribose 1,5-phosphomutase, EC 5.4.2.2, 5.4.2.7
   Ribose 1-phosphate <-> ribose-5-phosphate  (cytosol)
   Genes: (1598_._340_._peg_._1025 or 1598_._340_._peg_._226 or 1598_._340_._peg_._227 or 1598_._340_._peg_._813) or 1598_._340_._peg_._1400

4. ATP:2-dehydro-3-deoxy-D-gluconate 6-phosphotransferase, EC 2.7.1.178, 2.7.1.45
   ATP + 2-keto-3-deoxygluconate <-> ADP + H+ + 2-Keto-3-deoxy-6-phosphogluconate  (cytosol)
   Genes: 1598_._340_._peg_._126 or 1598_._340_._peg_._637

5. 2-Deoxy-D-ribose 1-phosphate 1,5-phosphomutase, EC 5.4.2.7
   deoxyribose-1-phosphate <-> deoxyribose-5-phosphate  (cytosol)
   Genes: 1598_._340_._peg_._1025 or 1598_._340_._peg_._226 or 1598_._340_._peg_._227 or 1598_._340_._peg_._813

6. 2-deoxy-D-ribose-5-phosphate acetaldehyde-lyase (D-glyceraldehyde-3-phosphate-forming), EC 4.1.2.4
   deoxyribose-5-phosphate <-> Acetaldehyde + Glyceraldehyde3-phosphate  (cytosol)
   Genes: 1598_._340_._peg_._1026

7. Sedoheptulose-7-phosphate:D-glyceraldehyde-3-phosphate glycolaldehyde transferase, EC 2.2.1.1
   Glyceraldehyde3-phosphate + Sedoheptulose7-phosphate -> ribose-5-phosphate + D-Xylulose5-phosphate  (cytosol)

8. D-Ribulose-5-phosphate 3-epimerase, EC 5.1.3.1
   D-Ribulose5-phosphate <-> D-Xylulose5-phosphate  (cytosol)
   Genes: 1598_._340_._peg_._2198 or 1598_._340_._peg_._1566

9. D-Xylulose 5-phosphate D-glyceraldehyde-3-phosphate-lyase (adding phosphate; acetyl-phosphate-forming), EC 4.1.2.22, 4.1.2.9
   Phosphate + D-Xylulose5-phosphate -> H2O + Glyceraldehyde3-phosphate + Acetylphosphate  (cytosol)
   Genes: 1598_._340_._peg_._310

10. Deoxyribokinase, EC 2.7.1.15
   ADP + H+ + deoxyribose-5-phosphate <-> ATP + Thyminose  (cytosol)
   Genes: 1598_._340_._peg_._1191 or 1598_._340_._peg_._140

11. ATP:D-Gluconate 6-phosphotransferase, EC 2.7.1.12
   ATP + GLCN <-> ADP + H+ + 6-Phospho-D-gluconate  (cytosol)
   Genes: (1598_._340_._peg_._105 or 1598_._340_._peg_._108) or (1598_._340_._peg_._105 or 1598_._340_._peg_._108)

12. 6-Phospho-D-gluconate:NADP+ 2-oxidoreductase (decarboxylating), EC 1.1.1.351, 1.1.1.44
   NADP + 6-Phospho-D-gluconate -> NADPH + CO2 + D-Ribulose5-phosphate  (cytosol)
   Genes: 1598_._340_._peg_._331

13. beta-D-Glucose-6-phosphate:NADP+ 1-oxoreductase, EC 1.1.1.49
   NADP + beta-D-Glucose 6-phosphate <-> NADPH + H+ + 6-phospho-D-glucono-1-5-lactone  (cytosol)
   Genes: 1598_._340_._peg_._330

14. 6-Phospho-D-glucono-1,5-lactone lactonohydrolase, EC 3.1.1.31
   H2O + 6-phospho-D-glucono-1-5-lactone -> H+ + 6-Phospho-D-gluconate  (cytosol)
   Genes: 1598_._340_._peg_._1845

Genes: 1598_._340_._peg_._1191, 1598_._340_._peg_._140, 1598_._340_._peg_._126, 1598_._340_._peg_._637, 1598_._340_._peg_._2198, 1598_._340_._peg_._1566, 1598_._340_._peg_._1845, 1598_._340_._peg_._1025, 1598_._340_._peg_._226, 1598_._340_._peg_._227, 1598_._340_._peg_._813, 1598_._340_._peg_._1026, 1598_._340_._peg_._1813, 1598_._340_._peg_._838, 1598_._340_._peg_._331, 1598_._340_._peg_._310, 1598_._340_._peg_._105, 1598_._340_._peg_._108, 1598_._340_._peg_._330, 1598_._340_._peg_._1400